Fatty Acid Degradation in Staphylococcus aureus
Subsystem of 72759.16 (emmamglass/PATHGENN), a genome-scale metabolic model of Staphylococcus aureus. It holds 7 reactions and 13 genes.
The model file names no subsystems; reactions are grouped by the subsystem or pathway that their identifiers have in BiGG, VMH, KEGG or MetaCyc, so a group may be only a fragment of its pathway.
Gene identifiers with a prefix, such as bals:HWV54_06770, appear to be sequence matches in KEGG and can belong to other species.

reaction | equation | compartment | EC | gene rule | PMID
rxn05871_c: primary_alcohol:NAD+ oxidoreductase | 1-Alcohol + NAD ⇌ NADH + H+ + RCHO | cytosol | 1.1.1.1, 1.1.1.71 | bals:HWV54_06770 or sau:SA0143 or sah:SaurJH1_0643 or reh:H16_B1699 | -
rxn15053_c: Aldehyde:NAD+ oxidoreductase | NAD + RCHO + H2O ⇌ Fatty acid + NADH + 2 H+ | cytosol | 1.2.1.3, 1.2.1.5 | sau:SA0162 or sau:SA1924 or sau:SA1736 | -
rxn31210_c: Acetyl-Coa C-Acyltransferase, Putative / 3-Ketoacyl-Coa Thiolase, Putative | 2 Acetyl-CoA ⇌ CoA + Acetoacetyl-CoA | cytosol | 2.3.1.9 | sau:SA0534 or sad:SAAV_0322 | -
rxn27455_c: Long-Chain-3-Hydroxyacyl-Coa Dehydrogenase | (S)-3-Hydroxybutyryl-CoA + NAD ⇌ NADH + H+ + Acetoacetyl-CoA | cytosol | 1.1.1.211, 1.1.1.35 | sau:SA0224 | -
rxn31412_c: Butanoyl-CoA:oxygen 2-oxidoreductase | FAD + Butyryl-CoA ⇌ Crotonyl-CoA + FADH2 | cytosol | 1.3.3.6, 1.3.8.1, 1.3.99.- | csh:Closa_3930 | -
rxn34630_c: Probable Enoyl-Coa Hydratase/Isomerase | Crotonyl-CoA + H2O ⇌ (S)-3-Hydroxybutyryl-CoA | cytosol | 4.2.1.-, 4.2.1.17, 4.2.1.55 | dex:HWD60_13890 | -
rxn01802_c: Glutaryl-CoA:(acceptor) 2,3-oxidoreductase (decarboxylating) | FAD + H+ + Glutaryl-CoA ⇌ CO2 + Crotonyl-CoA + FADH2 | cytosol | 1.3.99.7 | sah:SaurJH1_0223 | -

Genes: sau:SA0162, sau:SA1924, sau:SA1736, bals:HWV54_06770, sau:SA0143, sah:SaurJH1_0643, reh:H16_B1699, sau:SA0534, sad:SAAV_0322, sau:SA0224, dex:HWD60_13890, csh:Closa_3930, sah:SaurJH1_0223